Metabolic pathways - Ruminococcus lactaris (part 3 of 4)
KEGG pathway rlr01100
Organism: Ruminococcus lactaris (Prokaryotes > Bacteria > Clostridia > Mediterraneibacter)
Derived from the reference map by orthology, which does not show that the pathway is active here.

## Further reactions
* Dihydrofolate <=> Tetrahydrofolate. Tetrahydrofolate + NAD+ <=> Dihydrofolate + NADH + H+ (R00936, EC 1.5.1.3). Catalysed by dihydrofolate reductase: NQ541_09080.
* Dihydrofolate <=> Tetrahydrofolate. Tetrahydrofolate + NADP+ <=> Dihydrofolate + NADPH + H+ (R00939, EC 1.5.1.3). Catalysed by dihydrofolate reductase: NQ541_09080.
* 5'-Methylthioadenosine <=> 5-Methylthio-D-ribose. 5'-Methylthioadenosine + H2O <=> Adenine + 5-Methylthio-D-ribose (R01401, EC 3.2.2.9). Catalysed by adenosylhomocysteine nucleosidase: NQ541_07230.
* Sirohydrochlorin <=> Cobalt-sirohydrochlorin. Sirohydrochlorin + Cobalt ion <=> Cobalt-sirohydrochlorin + 2 H+ (R05807, EC 4.99.1.3). Catalysed by sirohydrochlorin cobaltochelatase: NQ541_09980.
* Cobalt-factor III <=> Cobalt-precorrin 4. S-Adenosyl-L-methionine + Cobalt-factor III + Reduced acceptor <=> S-Adenosyl-L-homocysteine + Cobalt-precorrin 4 + Acceptor (R11580, EC 2.1.1.272). Catalysed by precorrin-3B C17-methyltransferase / cobalt-factor III methyltransferase: cobJ (NQ541_03660).
* Cobalt-precorrin 4 <=> Cobalt-precorrin 5A. Cobalt-precorrin 4 + S-Adenosyl-L-methionine <=> Cobalt-precorrin 5A + S-Adenosyl-L-homocysteine (R05810, EC 2.1.1.271). Catalysed by precorrin-4/cobalt-precorrin-4 C11-methyltransferase: cobM (NQ541_03655).
* Cobalt-precorrin 5B <=> Cobalt-precorrin 6. Cobalt-precorrin 5B + S-Adenosyl-L-methionine <=> Cobalt-precorrin 6 + S-Adenosyl-L-homocysteine (R07773, EC 2.1.1.195). Catalysed by cobalt-precorrin-5B (C1)-methyltransferase: cbiD (NQ541_03645).
* Cobalt-precorrin 8 <=> Cobyrinate (R05814, EC 5.4.99.60). Catalysed by precorrin-8X/cobalt-precorrin-8 methylmutase: NQ541_03765.
* Precorrin 3B <=> Precorrin 4. S-Adenosyl-L-methionine + Precorrin 3B <=> S-Adenosyl-L-homocysteine + Precorrin 4 (R05180, EC 2.1.1.131). Catalysed by precorrin-3B C17-methyltransferase / cobalt-factor III methyltransferase: cobJ.
* Precorrin 4 <=> Precorrin 5. S-Adenosyl-L-methionine + Precorrin 4 <=> S-Adenosyl-L-homocysteine + Precorrin 5 (R05181, EC 2.1.1.133). Catalysed by precorrin-4/cobalt-precorrin-4 C11-methyltransferase: cobM.
* Precorrin 8X <=> Hydrogenobyrinate (R05177, EC 5.4.99.61). Catalysed by precorrin-8X/cobalt-precorrin-8 methylmutase: NQ541_03765.
* D-Glycerate <=> 2-Phospho-D-glycerate. D-Glycerate + ATP <=> 2-Phospho-D-glycerate + ADP (R08572, EC 2.7.1.165). Catalysed by glycerate 2-kinase: NQ541_11105.
* alpha-D-Glucose 6-phosphate <=> beta-D-Glucose 6-phosphate (R02739, EC 5.3.1.9). Catalysed by glucose-6-phosphate isomerase: NQ541_00355.
* L-Glutamate <=> L-Glutamyl-tRNA(Glu). tRNA(Glu) + L-Glutamate + ATP <=> L-Glutamyl-tRNA(Glu) + Diphosphate + AMP (R05578, EC 6.1.1.17). Catalysed by glutamyl-tRNA synthetase: gltX (NQ541_07335).
* 2-Phosphoglycolate <=> Glycolate. 2-Phosphoglycolate + H2O <=> Glycolate + Orthophosphate (R01334, EC 3.1.3.18). Catalysed by phosphoglycolate phosphatase: NQ541_07165, NQ541_07185, NQ541_07440.
* Uridine <=> alpha-D-Ribose 1-phosphate. Uridine + Orthophosphate <=> Uracil + alpha-D-Ribose 1-phosphate (R01876, EC 2.4.2.2). Catalysed by pyrimidine-nucleoside phosphorylase: NQ541_06590.
* Guanosine <=> alpha-D-Ribose 1-phosphate. Guanosine + Orthophosphate <=> Guanine + alpha-D-Ribose 1-phosphate (R02147, EC 2.4.2.1). Catalysed by purine-nucleoside phosphorylase: NQ541_07040.
* Xylitol <=> D-Xylulose. Xylitol + NAD+ <=> D-Xylulose + NADH + H+ (R01896, EC 1.1.1.14). Catalysed by L-iditol 2-dehydrogenase: NQ541_00570.
* N-Succinyl-2-L-amino-6-oxoheptanedioate <=> N-Succinyl-LL-2,6-diaminoheptanedioate. N-Succinyl-LL-2,6-diaminoheptanedioate + 2-Oxoglutarate <=> N-Succinyl-2-L-amino-6-oxoheptanedioate + L-Glutamate (R04475, EC 2.6.1.17). Catalysed by acetylornithine/N-succinyldiaminopimelate aminotransferase: NQ541_04030.
* Phenylacetic acid <=> Phenylacetyl-CoA. ATP + Phenylacetic acid + CoA <=> AMP + Diphosphate + Phenylacetyl-CoA (R02539, EC 6.2.1.30). Catalysed by phenylacetate-CoA ligase: NQ541_04410, NQ541_04430.
* L-Leucine <=> 4-Methyl-2-oxopentanoate. L-Leucine + 2-Oxoglutarate <=> 4-Methyl-2-oxopentanoate + L-Glutamate (R01090, EC 2.6.1.42). Catalysed by branched-chain amino acid aminotransferase: NQ541_01290.
* Oxaloacetate <=> Phosphoenolpyruvate. ATP + Oxaloacetate <=> ADP + Phosphoenolpyruvate + CO2 (R00341, EC 4.1.1.49). Catalysed by phosphoenolpyruvate carboxykinase (ATP): pckA (NQ541_03695).
* Oxaloacetate <=> L-Aspartate. L-Aspartate + 2-Oxoglutarate <=> Oxaloacetate + L-Glutamate (R00355, EC 2.6.1.1). Catalysed by aspartate aminotransferase: NQ541_04365.
* Pyruvate <=> L-Alanine. L-Alanine + 2-Oxoglutarate <=> Pyruvate + L-Glutamate (R00258, EC 2.6.1.2). Catalysed by alanine-synthesizing transaminase: NQ541_05250.
* Anthraniloyl-CoA <=> 2-Methylquinolin-4-ol. Anthraniloyl-CoA + 2 Malonyl-CoA <=> 2-Methylquinolin-4-ol + 3 CO2 + 3 CoA (R12049, EC 2.3.1.-). Catalysed by acyl carrier protein: acpP (NQ541_01855), acpP (NQ541_06730).
* Indoleglycerol phosphate <=> Indole. Indoleglycerol phosphate <=> Indole + D-Glyceraldehyde 3-phosphate (R02340, EC 4.2.1.20). Catalysed by tryptophan synthase alpha chain: trpA (NQ541_02550); tryptophan synthase beta chain: trpB (NQ541_02545).
* D-4'-Phosphopantothenate <=> (R)-4'-Phosphopantothenoyl-L-cysteine. CTP + D-4'-Phosphopantothenate + L-Cysteine <=> CMP + Diphosphate + (R)-4'-Phosphopantothenoyl-L-cysteine (R04231, EC 6.3.2.5). Catalysed by phosphopantothenoylcysteine decarboxylase / phosphopantothenate---cysteine ligase: coaBC (NQ541_11855).
* (R)-4'-Phosphopantothenoyl-L-cysteine <=> Pantetheine 4'-phosphate. (R)-4'-Phosphopantothenoyl-L-cysteine <=> Pantetheine 4'-phosphate + CO2 (R03269, EC 4.1.1.36). Catalysed by phosphopantothenoylcysteine decarboxylase / phosphopantothenate---cysteine ligase: coaBC.
* Pantetheine 4'-phosphate <=> Dephospho-CoA. ATP + Pantetheine 4'-phosphate <=> Diphosphate + Dephospho-CoA (R03035, EC 2.7.7.3). Catalysed by pantetheine-phosphate adenylyltransferase: coaD (NQ541_05620).
* L-2-Amino-6-oxoheptanedioate <=> meso-2,6-Diaminoheptanedioate. meso-2,6-Diaminoheptanedioate + NADP+ + H2O <=> L-2-Amino-6-oxoheptanedioate + Ammonia + NADPH + H+ (R02755, EC 1.4.1.16). Catalysed by diaminopimelate dehydrogenase: NQ541_08525.
* 5,10-Methylenetetrahydrofolate <=> 5-Methyltetrahydrofolate. 5-Methyltetrahydrofolate + NAD+ <=> 5,10-Methylenetetrahydrofolate + NADH + H+ (R07168, EC 1.5.1.54). Catalysed by methylenetetrahydrofolate reductase (NADH): metF (NQ541_05180).
* 2-Oxo-3-hydroxy-4-phosphobutanoate <=> O-Phospho-4-hydroxy-L-threonine. O-Phospho-4-hydroxy-L-threonine + 2-Oxoglutarate <=> 2-Oxo-3-hydroxy-4-phosphobutanoate + L-Glutamate (R05085, EC 2.6.1.52). Catalysed by phosphoserine aminotransferase: serC.
* Inosine <=> Hypoxanthine. Inosine + Orthophosphate <=> Hypoxanthine + alpha-D-Ribose 1-phosphate (R01863, EC 2.4.2.1). Catalysed by purine-nucleoside phosphorylase: NQ541_07040.
* Thiamin monophosphate <=> Thiamine. Thiamin monophosphate + H2O <=> Thiamine + Orthophosphate (R02135, EC 3.1.3.100). Catalysed by ribosome biogenesis GTPase / thiamine phosphate phosphatase: rsgA (NQ541_09775).
* Thiamine <=> Thiamin diphosphate. ATP + Thiamine <=> AMP + Thiamin diphosphate (R00619, EC 2.7.6.2). Catalysed by thiamine pyrophosphokinase: NQ541_09765.
* 2-trans,6-trans-Farnesal <=> Farnesoic acid. 2-trans,6-trans-Farnesal + NAD+ + H2O <=> Farnesoic acid + NADH + H+ (R08146, EC 1.2.1.3). Catalysed by aldehyde dehydrogenase (NAD+): NQ541_03380.
* Dethiobiotin <=> Biotin. Dethiobiotin + Sulfur donor + 2 S-Adenosyl-L-methionine + 2 e- + 2 H+ <=> Biotin + 2 L-Methionine + 2 5'-Deoxyadenosine (R01078, EC 2.8.1.6). Catalysed by biotin synthase: hydE (NQ541_10495), bioB (NQ541_11785).
* Starch <=> Maltodextrin. Starch + n H2O <=> (n+1) Maltodextrin (R11261, EC 3.2.1.68). Catalysed by isoamylase: NQ541_04105.
* L-Threonine <=> 2-Oxobutanoate. L-Threonine <=> 2-Oxobutanoate + Ammonia (R00996, EC 4.3.1.19). Catalysed by threonine dehydratase: ilvA (NQ541_06710).
* 7,8-Dihydroneopterin 3'-triphosphate <=> 6-Pyruvoyltetrahydropterin. 7,8-Dihydroneopterin 3'-triphosphate <=> 6-Pyruvoyltetrahydropterin + Triphosphate (R04286, EC 4.2.3.12). Catalysed by 6-pyruvoyltetrahydropterin/6-carboxytetrahydropterin synthase: queD.
* dUTP <=> dUMP. dUTP + H2O <=> dUMP + Diphosphate (R02100, EC 3.6.1.23). Catalysed by dUTP diphosphatase: NQ541_04870.
* dUMP <=> dTMP. dUMP + 5,10-Methylenetetrahydrofolate <=> Dihydrofolate + dTMP (R02101, EC 2.1.1.45). Catalysed by thymidylate synthase: thyA (NQ541_09085).
* Ammonia <=> L-Glutamine. ATP + L-Glutamate + Ammonia <=> ADP + Orthophosphate + L-Glutamine (R00253, EC 6.3.1.2). Catalysed by glutamine synthetase: NQ541_01345, NQ541_01670.
* Chorismate <=> Anthranilate. Chorismate + Ammonia <=> Anthranilate + Pyruvate + H2O (R00985, EC 4.1.3.27). Catalysed by anthranilate synthase component I: trpE (NQ541_02520).
* Chorismate <=> Anthranilate. Chorismate + L-Glutamine <=> Anthranilate + Pyruvate + L-Glutamate (R00986, EC 4.1.3.27). Catalysed by anthranilate synthase component I: trpE.
* Anthranilate <=> N-(5-Phospho-D-ribosyl)anthranilate. N-(5-Phospho-D-ribosyl)anthranilate + Diphosphate <=> Anthranilate + 5-Phospho-alpha-D-ribose 1-diphosphate (R01073, EC 2.4.2.18). Catalysed by anthranilate phosphoribosyltransferase: trpD (NQ541_02530).
* 1-(2-Carboxyphenylamino)-1-deoxy-D-ribulose 5-phosphate <=> Indoleglycerol phosphate. 1-(2-Carboxyphenylamino)-1-deoxy-D-ribulose 5-phosphate <=> Indoleglycerol phosphate + CO2 + H2O (R03508, EC 4.1.1.48). Catalysed by indole-3-glycerol phosphate synthase: trpC (NQ541_02535).
* Indoleglycerol phosphate <=> L-Tryptophan. L-Serine + Indoleglycerol phosphate <=> L-Tryptophan + D-Glyceraldehyde 3-phosphate + H2O (R02722, EC 4.2.1.20). Catalysed by tryptophan synthase alpha chain: trpA; tryptophan synthase beta chain: trpB.
* D-Fructuronate <=> D-Mannonate. D-Mannonate + NAD+ <=> D-Fructuronate + NADH + H+ (R02454, EC 1.1.1.57). Catalysed by fructuronate reductase: NQ541_12815.
* O-Phospho-L-homoserine <=> L-Threonine. O-Phospho-L-homoserine + H2O <=> L-Threonine + Orthophosphate (R01466, EC 4.2.3.1). Catalysed by threonine synthase: thrC (NQ541_03585).
* Pantothenate <=> D-4'-Phosphopantothenate. ATP + Pantothenate <=> ADP + D-4'-Phosphopantothenate (R03018, EC 2.7.1.33). Catalysed by type III pantothenate kinase: NQ541_11850.
* L-Serine <=> Pyruvate. L-Serine <=> Pyruvate + Ammonia (R00220, EC 4.3.1.17, 4.3.1.19). Catalysed by L-serine dehydratase: sdaAB (NQ541_03390), sdaAA (NQ541_03395); threonine dehydratase: ilvA.
* 3-Aminopropanal <=> beta-Alanine. 3-Aminopropanal + NAD+ + H2O <=> beta-Alanine + NADH + H+ (R00904, EC 1.2.1.3). Catalysed by aldehyde dehydrogenase (NAD+): NQ541_03380.
* dTDP-glucose <=> dTDP-4-oxo-6-deoxy-D-glucose. dTDP-glucose <=> dTDP-4-oxo-6-deoxy-D-glucose + H2O (R06513, EC 4.2.1.46). Catalysed by dTDP-glucose 4,6-dehydratase: rfbB (NQ541_02720).
* S-Adenosyl-L-methionine <=> S-Adenosyl-L-homocysteine. S-Adenosyl-L-methionine + DNA cytosine <=> S-Adenosyl-L-homocysteine + 5-Methylcytosine in DNA (R04858, EC 2.1.1.37). Catalysed by DNA (cytosine-5)-methyltransferase 1: NQ541_00815, dcm (NQ541_06055).
* N4-Acetylaminobutanal <=> 4-Acetamidobutanoate. N4-Acetylaminobutanal + NAD+ + H2O <=> 4-Acetamidobutanoate + NADH + H+ (R05050, EC 1.2.1.3). Catalysed by aldehyde dehydrogenase (NAD+): NQ541_03380.
* 1-Acyl-sn-glycerol 3-phosphate <=> Phosphatidate. Phosphatidate + CoA <=> 1-Acyl-sn-glycerol 3-phosphate + Acyl-CoA (R02241, EC 2.3.1.51). Catalysed by 1-acyl-sn-glycerol-3-phosphate acyltransferase: NQ541_10280.
* 2,5-Dioxopentanoate <=> 2-Oxoglutarate. 2,5-Dioxopentanoate + NADP+ + H2O <=> 2-Oxoglutarate + NADPH + H+ (R00264, EC 1.2.1.3). Catalysed by aldehyde dehydrogenase (NAD+): NQ541_03380.
* (S)-1-Pyrroline-5-carboxylate <=> L-Proline. L-Proline + NAD+ <=> (S)-1-Pyrroline-5-carboxylate + NADH + H+ (R01248, EC 1.5.1.2). Catalysed by pyrroline-5-carboxylate reductase: proC.
* 4-Amino-5-hydroxymethyl-2-methylpyrimidine <=> 4-Amino-2-methyl-5-(phosphooxymethyl)pyrimidine. ATP + 4-Amino-5-hydroxymethyl-2-methylpyrimidine <=> ADP + 4-Amino-2-methyl-5-(phosphooxymethyl)pyrimidine (R03471, EC 2.7.1.49). Catalysed by hydroxymethylpyrimidine/phosphomethylpyrimidine kinase: thiD.
* Prephenate <=> Phenylpyruvate. Prephenate <=> Phenylpyruvate + H2O + CO2 (R01373, EC 4.2.1.51). Catalysed by chorismate mutase / prephenate dehydratase: pheA.
* Phenylpyruvate <=> L-Phenylalanine. L-Phenylalanine + 2-Oxoglutarate <=> Phenylpyruvate + L-Glutamate (R00694, EC 2.6.1.1, 2.6.1.9). Catalysed by histidinol-phosphate aminotransferase: hisC; aspartate aminotransferase: NQ541_04365.
* alpha-D-Glucose 6-phosphate <=> D-Glucose 1-phosphate. D-Glucose 1-phosphate <=> alpha-D-Glucose 6-phosphate (R00959, EC 5.4.2.2). Catalysed by phosphoglucomutase: NQ541_11040.
* L-Arogenate <=> L-Phenylalanine. L-Arogenate <=> L-Phenylalanine + H2O + CO2 (R00691, EC 4.2.1.51). Catalysed by chorismate mutase / prephenate dehydratase: pheA.
* UDP-N-acetyl-alpha-D-glucosamine <=> UDP-N-acetyl-D-mannosamine (R00420, EC 5.1.3.14). Catalysed by UDP-N-acetylglucosamine 2-epimerase (non-hydrolysing): wecB (NQ541_07610).
* UDP-alpha-D-galactose <=> UDP-alpha-D-galactofuranose (R00505, EC 5.4.99.9). Catalysed by UDP-galactopyranose mutase: glf (NQ541_09515).
* Ubiquinone + NADH + H+ => Ubiquinol + NAD+. Ubiquinone + NADH + H+ + 4 H+ <=> Ubiquinol + NAD+ + 4 H+ (R11945, EC 7.1.1.2). Catalysed by NADH-quinone oxidoreductase subunit E: NQ541_11710; NADH-quinone oxidoreductase subunit F: nuoF (NQ541_11705); NADH-quinone oxidoreductase subunit G: NQ541_11700.
* D-Ribose 5-phosphate <=> 5-Phospho-alpha-D-ribose 1-diphosphate. ATP + D-Ribose 5-phosphate <=> AMP + 5-Phospho-alpha-D-ribose 1-diphosphate (R01049, EC 2.7.6.1). Catalysed by ribose-phosphate pyrophosphokinase: NQ541_07075, NQ541_10790.
* D-Ribose 5-phosphate + D-Glyceraldehyde 3-phosphate + L-Glutamine <=> Pyridoxal phosphate. D-Ribose 5-phosphate + D-Glyceraldehyde 3-phosphate + L-Glutamine <=> Pyridoxal phosphate + L-Glutamate + 3 H2O + Orthophosphate (R10089, EC 4.3.3.6). Catalysed by pyridoxal 5'-phosphate synthase pdxS subunit: pdxS (NQ541_03500); pyridoxal 5'-phosphate synthase pdxT subunit: pdxT (NQ541_03495).
* Malonyl-[acyl-carrier protein] + Hexadecanoyl-[acp] <=> 3-Oxostearoyl-[acp]. Hexadecanoyl-[acp] + Malonyl-[acyl-carrier protein] <=> 3-Oxostearoyl-[acp] + Acyl-carrier protein + CO2 (R07762, EC 2.3.1.179). Catalysed by 3-oxoacyl-[acyl-carrier-protein] synthase II: fabF.
* 3-Oxostearoyl-[acp] <=> (3R)-3-Hydroxyoctadecanoyl-[acyl-carrier protein]. 3-Oxostearoyl-[acp] + NADPH + H+ <=> (3R)-3-Hydroxyoctadecanoyl-[acyl-carrier protein] + NADP+ (R07763, EC 1.1.1.100). Catalysed by 3-oxoacyl-[acyl-carrier protein] reductase: fabG.
* (3R)-3-Hydroxyoctadecanoyl-[acyl-carrier protein] <=> (2E)-Octadecenoyl-[acp]. (3R)-3-Hydroxyoctadecanoyl-[acyl-carrier protein] <=> (2E)-Octadecenoyl-[acp] + H2O (R07764, EC 2.3.1.-, 4.2.1.-). Catalysed by 3-hydroxyacyl-[acyl-carrier-protein] dehydratase: fabZ.
* Propanoyl-CoA <=> Propanoyl phosphate. Propanoyl-CoA + Orthophosphate <=> Propanoyl phosphate + CoA (R00921, EC 2.3.1.8). Catalysed by phosphate acetyltransferase: pta.
* L-Glutamate <=> L-Glutamine. L-Glutamine + H2O <=> L-Glutamate + Ammonia (R00256, EC 6.3.5.5). Catalysed by carbamoyl-phosphate synthase large subunit: carB; carbamoyl-phosphate synthase small subunit: NQ541_08435.
* L-Glutamate <=> D-Glutamate (R00260, EC 5.1.1.3). Catalysed by glutamate racemase: murI (NQ541_10980).
* 2-Oxoglutarate <=> L-Glutamate. 2 L-Glutamate + NADP+ <=> L-Glutamine + 2-Oxoglutarate + NADPH + H+ (R00114, EC 1.4.1.13). Catalysed by glutamate synthase (NADPH) large chain: gltB; glutamate synthase (NADPH) small chain: gltA, NQ541_08755.
* (4R)-4-Hydroxy-2-oxoglutarate <=> L-erythro-4-Hydroxyglutamate. L-erythro-4-Hydroxyglutamate + 2-Oxoglutarate <=> (4R)-4-Hydroxy-2-oxoglutarate + L-Glutamate (R05052, EC 2.6.1.1). Catalysed by aspartate aminotransferase: NQ541_04365.
* Pyridoxine <=> Pyridoxine phosphate. ATP + Pyridoxine <=> ADP + Pyridoxine phosphate (R01909, EC 2.7.1.35). Catalysed by pyridoxine kinase: NQ541_03370.
* Glycine <=> L-Threonine. L-Threonine <=> Glycine + Acetaldehyde (R00751, EC 4.1.2.48). Catalysed by threonine aldolase: NQ541_04250.
* Ammonia <=> Hydroxylamine. Ammonia + NAD+ + H2O <=> Hydroxylamine + NADH + H+ (R00143, EC 1.7.99.1). Catalysed by hydroxylamine reductase: hcp (NQ541_00220).
* Ammonia <=> Carbamoyl phosphate. ATP + Ammonia + HCO3- <=> ADP + Carbamoyl phosphate + H2O (R00150, EC 2.7.2.2). Catalysed by carbamate kinase: NQ541_01620.
* Acetaldehyde <=> Acetate. Acetaldehyde + NAD+ + H2O <=> Acetate + NADH + H+ (R00710, EC 1.2.1.3). Catalysed by aldehyde dehydrogenase (NAD+): NQ541_03380.
* (S)-Lactate <=> Lactoyl-CoA. Lactoyl-CoA + Propanoate <=> (S)-Lactate + Propanoyl-CoA (R01449, EC 2.8.3.1). Catalysed by propionate CoA-transferase: NQ541_08620.
* Acetyl phosphate <=> Acetate. Acetyl phosphate + H2O <=> Acetate + Orthophosphate (R00317, EC 3.6.1.7). Catalysed by acylphosphatase: NQ541_10480.
* Pyruvate <=> Acetyl-CoA. Acetyl-CoA + Formate <=> CoA + Pyruvate (R00212, EC 2.3.1.54). Catalysed by formate C-acetyltransferase: pflB (NQ541_03210).
* Pyruvate <=> (S)-Lactate. (S)-Lactate + NAD+ <=> Pyruvate + NADH + H+ (R00703, EC 1.1.1.27). Catalysed by L-lactate dehydrogenase: NQ541_04165, NQ541_11220.
* Pyruvate <=> L-Cysteine. L-Cysteine + H2O <=> Hydrogen sulfide + Pyruvate + Ammonia (R00782, EC 4.4.1.13). Catalysed by cysteine-S-conjugate beta-lyase: NQ541_11790.
* L-Cystine <=> Thiocysteine. L-Cystine + H2O <=> Pyruvate + Ammonia + Thiocysteine (R02408, EC 4.4.1.13). Catalysed by cysteine-S-conjugate beta-lyase: NQ541_11790.
* L-Cysteate <=> 3-Sulfopyruvate. L-Cysteate + 2-Oxoglutarate <=> 3-Sulfopyruvate + L-Glutamate (R02433, EC 2.6.1.1). Catalysed by aspartate aminotransferase: NQ541_04365.
* D-Alanine <=> D-Alanyl-D-alanine. ATP + 2 D-Alanine <=> ADP + Orthophosphate + D-Alanyl-D-alanine (R01150, EC 6.3.2.4). Catalysed by D-alanine-D-alanine ligase: NQ541_00365.
* 3-Sulfinylpyruvate <=> 3-Sulfino-L-alanine. 3-Sulfino-L-alanine + 2-Oxoglutarate <=> 3-Sulfinylpyruvate + L-Glutamate (R02619, EC 2.6.1.1). Catalysed by aspartate aminotransferase: NQ541_04365.
* L-Cysteine + [Enzyme]-cysteine <=> [Enzyme]-S-sulfanylcysteine. [Enzyme]-cysteine + L-Cysteine <=> [Enzyme]-S-sulfanylcysteine + L-Alanine (R07460, EC 2.8.1.7). Catalysed by cysteine desulfurase: nifS (NQ541_07265), NQ541_08915.
* Mercaptopyruvate <=> L-Cysteine. L-Cysteine + 2-Oxoglutarate <=> Mercaptopyruvate + Glutamate (R00896, EC 2.6.1.1). Catalysed by aspartate aminotransferase: NQ541_04365.
* Phosphoenolpyruvate <=> Pyruvate. Nucleoside triphosphate + Pyruvate <=> NDP + Phosphoenolpyruvate (R02320, EC 2.7.1.40). Catalysed by pyruvate kinase: pyk.
* Oxaloacetate <=> L-Aspartate. L-Aspartate + H2O + Oxygen <=> Oxaloacetate + Ammonia + Hydrogen peroxide (R00357, EC 1.4.3.16). Catalysed by L-aspartate oxidase: NQ541_12115.
* Oxaloacetate <=> Pyruvate. Oxaloacetate + 2 Sodium cation <=> Pyruvate + CO2 + 2 Sodium cation (R12212, EC 7.2.4.2). Catalysed by oxaloacetate decarboxylase (Na+ extruding) subunit alpha: NQ541_05780; carboxybiotin decarboxylase: NQ541_05785.
* (S)-3-Hydroxyisobutyrate <=> (S)-Methylmalonate semialdehyde. (S)-3-Hydroxyisobutyrate + NAD+ <=> (S)-Methylmalonate semialdehyde + NADH + H+ (R05066, EC 1.1.1.31). Catalysed by 3-hydroxyisobutyrate dehydrogenase: NQ541_07085.
* (S)-Methylmalonate semialdehyde <=> Methylmalonate. (S)-Methylmalonate semialdehyde + NAD+ + H2O <=> Methylmalonate + NADH + H+ (R03869, EC 1.2.1.3). Catalysed by aldehyde dehydrogenase (NAD+): NQ541_03380.
* Glycerone phosphate <=> Methylglyoxal. Glycerone phosphate <=> Methylglyoxal + Orthophosphate (R01016, EC 4.2.3.3). Catalysed by methylglyoxal synthase: NQ541_05380.
* D-Fructose 6-phosphate <=> D-Fructose 1,6-bisphosphate. Diphosphate + D-Fructose 6-phosphate <=> Orthophosphate + D-Fructose 1,6-bisphosphate (R00764, EC 2.7.1.90). Catalysed by ATP-dependent phosphofructokinase / diphosphate-dependent phosphofructokinase: NQ541_00145, NQ541_03060.
* GTP <=> Guanosine 3'-diphosphate 5'-triphosphate. ATP + GTP <=> AMP + Guanosine 3'-diphosphate 5'-triphosphate (R00429, EC 2.7.6.5). Catalysed by GTP diphosphokinase / guanosine-3',5'-bis(diphosphate) 3'-diphosphatase: NQ541_09150; GTP pyrophosphokinase: NQ541_02190, NQ541_03080, NQ541_10105.
* Guanosine 3',5'-bis(diphosphate) <=> GDP. Guanosine 3',5'-bis(diphosphate) + H2O <=> GDP + Diphosphate (R00336, EC 3.1.7.2). Catalysed by GTP diphosphokinase / guanosine-3',5'-bis(diphosphate) 3'-diphosphatase: NQ541_09150.
* GDP <=> GTP. GTP + Pyruvate <=> GDP + Phosphoenolpyruvate (R00430, EC 2.7.1.40). Catalysed by pyruvate kinase: pyk.
* Guanine <=> GMP. GMP + Diphosphate <=> Guanine + 5-Phospho-alpha-D-ribose 1-diphosphate (R01229, EC 2.4.2.22, 2.4.2.8). Catalysed by hypoxanthine phosphoribosyltransferase: hpt (NQ541_11885); xanthine phosphoribosyltransferase: NQ541_10525.
* Xanthine <=> Xanthosine 5'-phosphate. Xanthosine 5'-phosphate + Diphosphate <=> Xanthine + 5-Phospho-alpha-D-ribose 1-diphosphate (R02142, EC 2.4.2.22, 2.4.2.8). Catalysed by hypoxanthine phosphoribosyltransferase: hpt; xanthine phosphoribosyltransferase: NQ541_10525.
* Xanthosine <=> Xanthine. Xanthosine + Orthophosphate <=> Xanthine + alpha-D-Ribose 1-phosphate (R02297, EC 2.4.2.1). Catalysed by purine-nucleoside phosphorylase: NQ541_07040.
* dGTP <=> dGMP. dGTP + H2O <=> dGMP + Diphosphate (R01855, EC 3.6.1.-). Catalysed by XTP/dITP diphosphohydrolase: NQ541_09480.
* dGTP <=> Deoxyguanosine. dGTP + H2O <=> Deoxyguanosine + Triphosphate (R01856, EC 3.1.5.1). Catalysed by dGTPase: NQ541_01425.
* Deoxyguanosine <=> Guanine. Deoxyguanosine + Orthophosphate <=> Guanine + 2-Deoxy-D-ribose 1-phosphate (R01969, EC 2.4.2.1). Catalysed by purine-nucleoside phosphorylase: NQ541_07040.
* GTP <=> dGTP. GTP + Formate <=> dGTP + CO2 + H2O (R11633, EC 1.1.98.6). Catalysed by ribonucleoside-triphosphate reductase (formate): nrdD (NQ541_03870).
* Dihydrofolate <=> Folate. Dihydrofolate + NAD+ <=> Folate + NADH + H+ (R02235, EC 1.5.1.3). Catalysed by dihydrofolate reductase: NQ541_09080.
* Folate <=> Tetrahydrofolate. Tetrahydrofolate + 2 NAD+ <=> Folate + 2 NADH + 2 H+ (R00937, EC 1.5.1.3). Catalysed by dihydrofolate reductase: NQ541_09080.
* Tetrahydrofolate <=> 10-Formyltetrahydrofolate. L-Methionyl-tRNA + 10-Formyltetrahydrofolate <=> Tetrahydrofolate + N-Formylmethionyl-tRNA (R03940, EC 2.1.2.9). Catalysed by methionyl-tRNA formyltransferase: fmt (NQ541_09805).
* Tetrahydrofolate <=> 5,10-Methenyltetrahydrofolate. 5'-Phosphoribosylglycinamide + 5,10-Methenyltetrahydrofolate + H2O <=> 5'-Phosphoribosyl-N-formylglycinamide + Tetrahydrofolate (R04326, EC 2.1.2.2). Catalysed by phosphoribosylglycinamide formyltransferase 1: purN.
* Folate <=> Tetrahydrofolate. Tetrahydrofolate + 2 NADP+ <=> Folate + 2 NADPH + 2 H+ (R00940, EC 1.5.1.3). Catalysed by dihydrofolate reductase: NQ541_09080.
* Dihydrofolate <=> Folate. Dihydrofolate + NADP+ <=> Folate + NADPH + H+ (R02236, EC 1.5.1.3). Catalysed by dihydrofolate reductase: NQ541_09080.
* L-Methionine <=> Methanethiol. O-Acetyl-L-homoserine + Methanethiol <=> L-Methionine + Acetate (R00651, EC 2.5.1.49). Catalysed by O-acetylhomoserine (thiol)-lyase: NQ541_06670, NQ541_11805.
* Adenosine <=> Adenine. Adenosine + Orthophosphate <=> Adenine + alpha-D-Ribose 1-phosphate (R01561, EC 2.4.2.1). Catalysed by purine-nucleoside phosphorylase: NQ541_07040.
* dATP <=> dADP. dATP + Pyruvate <=> dADP + Phosphoenolpyruvate (R01138, EC 2.7.1.40). Catalysed by pyruvate kinase: pyk.
* dADP <=> dAMP. ATP + dAMP <=> ADP + dADP (R01547, EC 2.7.4.3). Catalysed by adenylate kinase: NQ541_02055.
* Deoxyadenosine <=> Adenine. Deoxyadenosine + Orthophosphate <=> Adenine + 2-Deoxy-D-ribose 1-phosphate (R02557, EC 2.4.2.1). Catalysed by purine-nucleoside phosphorylase: NQ541_07040.
* ATP <=> dATP. ATP + Formate <=> dATP + CO2 + H2O (R11634, EC 1.1.98.6). Catalysed by ribonucleoside-triphosphate reductase (formate): nrdD.
* Cob(I)yrinate a,c diamide <=> Adenosyl cobyrinate a,c diamide. Cob(I)yrinate a,c diamide + ATP <=> Adenosyl cobyrinate a,c diamide + Triphosphate (R05220, EC 2.5.1.17). Catalysed by cob(I)alamin adenosyltransferase: NQ541_03640.
* Hypoxanthine <=> Adenine. Adenine + H2O <=> Hypoxanthine + Ammonia (R01244, EC 3.5.4.2). Catalysed by adenine deaminase: NQ541_01485, ade (NQ541_01490).
* Hypoxanthine <=> Deoxyinosine. Deoxyinosine + Orthophosphate <=> Hypoxanthine + 2-Deoxy-D-ribose 1-phosphate (R02748, EC 2.4.2.1). Catalysed by purine-nucleoside phosphorylase: NQ541_07040.
* IMP <=> Hypoxanthine. IMP + Diphosphate <=> Hypoxanthine + 5-Phospho-alpha-D-ribose 1-diphosphate (R01132, EC 2.4.2.8). Catalysed by hypoxanthine phosphoribosyltransferase: hpt.
* Dimethylallyl diphosphate <=> tRNA containing 6-isopentenyladenosine. Dimethylallyl diphosphate + tRNA adenine <=> Diphosphate + tRNA containing 6-isopentenyladenosine (R01122, EC 2.5.1.75). Catalysed by tRNA dimethylallyltransferase: miaA (NQ541_05315).
* 3-Methyl-2-oxobutanoic acid <=> L-Valine. L-Valine + Pyruvate <=> 3-Methyl-2-oxobutanoic acid + L-Alanine (R01215, EC 2.6.1.66). Catalysed by alanine-synthesizing transaminase: NQ541_05250.
* 2-Oxobutanoate <=> Propanoyl-CoA. 2-Oxobutanoate + CoA <=> Propanoyl-CoA + Formate (R06987, EC 2.3.1.54). Catalysed by formate C-acetyltransferase: pflB.
* D-Fructose <=> D-Fructose 6-phosphate. ATP + D-Fructose <=> ADP + D-Fructose 6-phosphate (R00760, EC 2.7.1.4). Catalysed by fructokinase: NQ541_00585.
* D-Fructose 1-phosphate <=> Glycerone phosphate. D-Fructose 1-phosphate <=> Glycerone phosphate + D-Glyceraldehyde (R02568, EC 4.1.2.13). Catalysed by fructose-bisphosphate aldolase, class II: fba.
* D-Fructose 1-phosphate <=> D-Fructose 1,6-bisphosphate. ATP + D-Fructose 1-phosphate <=> ADP + D-Fructose 1,6-bisphosphate (R13203, EC 2.7.1.56). Catalysed by 1-phosphofructokinase: pfkB (NQ541_04455).
* D-Mannose <=> D-Mannose 6-phosphate. Protein N(pi)-phospho-L-histidine + D-Mannose <=> Protein histidine + D-Mannose 6-phosphate (R02630, EC 2.7.1.191). Catalysed by mannose PTS system EIIA component: NQ541_08950; mannose PTS system EIIC component: NQ541_08960; mannose PTS system EIID component: NQ541_08955.
* D-Fructose <=> D-Fructose 1-phosphate. Protein N(pi)-phospho-L-histidine + D-Fructose <=> Protein histidine + D-Fructose 1-phosphate (R03232, EC 2.7.1.202). Catalysed by fructose PTS system EIIBC or EIIC component: NQ541_04460.
* alpha-D-Glucose <=> beta-D-Glucose (R01602, EC 5.1.3.3). Catalysed by aldose 1-epimerase: NQ541_07105.
* beta-D-Glucose <=> beta-D-Glucose 6-phosphate. ATP + beta-D-Glucose <=> ADP + beta-D-Glucose 6-phosphate (R01600, EC 2.7.1.2). Catalysed by glucokinase: NQ541_08205.
* alpha-D-Glucose <=> Dextrin. Dextrin + H2O <=> D-Glucose + Dextrin (R01791, EC 3.2.1.10). Catalysed by oligo-1,6-glucosidase: NQ541_08945.
* alpha-D-Glucose 6-phosphate <=> alpha-D-Glucose. Protein N(pi)-phospho-L-histidine + D-Glucose <=> Protein histidine + alpha-D-Glucose 6-phosphate (R02738, EC 2.7.1.199). Catalysed by glucose PTS system EIICBA or EIICB component: NQ541_11420.
* CTP <=> CMP. CTP + H2O <=> CMP + Diphosphate (R00515, EC 3.6.1.-). Catalysed by nucleoside triphosphate pyrophosphatase: NQ541_01355.
* Cytidine <=> Uridine. Cytidine + H2O <=> Uridine + Ammonia (R01878, EC 3.5.4.5). Catalysed by cytidine deaminase: NQ541_04175.
* Cytidine <=> Cytosine. Cytidine + Orthophosphate <=> Cytosine + alpha-D-Ribose 1-phosphate (R02296, EC 2.4.2.2). Catalysed by pyrimidine-nucleoside phosphorylase: NQ541_06590.
* CMP <=> Cytidine. ATP + Cytidine <=> ADP + CMP (R00513, EC 2.7.1.48). Catalysed by uridine kinase: NQ541_05000.
* CMP <=> Cytidine. UTP + Cytidine <=> UDP + CMP (R00516). Catalysed by uridine kinase: NQ541_05000.
* CMP <=> Cytidine. GTP + Cytidine <=> GDP + CMP (R00517, EC 2.7.1.48). Catalysed by uridine kinase: NQ541_05000.
* CMP <=> Cytidine. dATP + Cytidine <=> dADP + CMP (R01548). Catalysed by uridine kinase: NQ541_05000.
* CMP <=> Cytidine. dGTP + Cytidine <=> dGDP + CMP (R02091). Catalysed by uridine kinase: NQ541_05000.
* CMP <=> Cytidine. dCTP + Cytidine <=> dCDP + CMP (R02371). Catalysed by uridine kinase: NQ541_05000.
* CMP <=> Cytidine. dUTP + Cytidine <=> dUDP + CMP (R02372). Catalysed by uridine kinase: NQ541_05000.
* CDP <=> CMP. ATP + CMP <=> ADP + CDP (R00512, EC 2.7.4.25). Catalysed by CMP/dCMP kinase: cmk (NQ541_05760).
* dUMP <=> dCMP. dCMP + H2O <=> dUMP + Ammonia (R01663, EC 3.5.4.12). Catalysed by dCMP deaminase: NQ541_12385.
* dUTP <=> UTP. UTP + Formate <=> dUTP + CO2 + H2O (R11635, EC 1.1.98.6). Catalysed by ribonucleoside-triphosphate reductase (formate): nrdD.
* CTP <=> dCTP. CTP + Formate <=> dCTP + CO2 + H2O (R11636, EC 1.1.98.6). Catalysed by ribonucleoside-triphosphate reductase (formate): nrdD.
* Glutaconyl-1-CoA <=> Crotonoyl-CoA. Glutaconyl-1-CoA <=> Crotonoyl-CoA + CO2 (R03028, EC 1.3.8.6, 7.2.4.5). Catalysed by carboxybiotin decarboxylase: NQ541_05785.
* L-Serine <=> Dehydroalanine. L-Serine <=> Dehydroalanine + H2O (R00590, EC 4.3.1.17). Catalysed by L-serine dehydratase: sdaAB, sdaAA.
* L-Serine <=> 5,10-Methylenetetrahydromethanopterin. L-Serine + 5,6,7,8-Tetrahydromethanopterin <=> 5,10-Methylenetetrahydromethanopterin + Glycine + H2O (R09099, EC 2.1.2.1). Catalysed by glycine hydroxymethyltransferase: NQ541_04395.
* Hydroxyproline <=> L-1-Pyrroline-3-hydroxy-5-carboxylate. Hydroxyproline + NAD+ <=> L-1-Pyrroline-3-hydroxy-5-carboxylate + NADH + H+ (R03291, EC 1.5.1.2). Catalysed by pyrroline-5-carboxylate reductase: proC.
* Hydroxyproline <=> L-1-Pyrroline-3-hydroxy-5-carboxylate. Hydroxyproline + NADP+ <=> L-1-Pyrroline-3-hydroxy-5-carboxylate + NADPH + H+ (R03293, EC 1.5.1.2). Catalysed by pyrroline-5-carboxylate reductase: proC.
